NAD Salvage (SMP0407748)

Organism: Subdoligranulum variabile DSM 15176
Category: Metabolite Pathway / Metabolic
Propagated by homology from SMP0000850

Summary:
NAD molecules have a relatively short half-life. NAD can be degraded by enzymes, and the degraded NAD molecule can be recouped by NAD salvage cycles. NAD salvage cycles can be used for recycling degraded NAD products such as nicotinamide and nicotinamide D-ribonucleotide. NAD salvage cycles can also be used for absorption of exogenous NAD+. NAD reacts spontaneously with water resulting in the release of hydrogen ion, AMP and beta-nicotinamide D-ribonucleotide. This enzyme can either interact spontaneously with water resulting in the release of D-ribofuranose 5-phosphate, hydrogen ion and Nacinamide. On the other hand beta-nicotinamide D-ribonucleotide can also react with water through NMN amidohydrolase resulting in ammonium, and Nicotinate beta-D-ribonucleotide. Also it can interact with water spontaneously resulting in the release of phosphate resulting in a Nicotinamide riboside. Niacinamide interacts with water through a nicotinamidase resulting in a release of ammonium and nicotinic acid. Nicotinic acid interacts with water and phosphoribosyl pyrophosphate through an ATP driven nicotinate phosphoribosyltransferase resulting in the release of ADP, pyrophosphate and phosphate and nicotinate beta-D-ribonucleotide. Nicotinamide riboside interacts with an ATP driven NadR DNA-binding transcriptional repressor and NMN adenylyltransferase (Escherichia coli) resulting in a ADP, hydrogen ion and beta-nicotinamide D-ribonucleotide. The latter interacts with ATP and hydrogen ions through NadR DNA-binding transcriptional repressor and NMN adenylyltransferase resulting in pyrophosphate and NAD. Nicotinate beta-D-ribonucleotide is adenylated through the interaction with ATP and a hydrogen ion through a nicotinate-mononucleotide adenylyltransferase resulting in pyrophosphate and Nicotinic acid adenine dinucleotide. Nicotinic acid adenine dinucleotide interacts with L-glutamine and water through an ATP driven NAD synthease, NH3-dependent resulting in AMP, pyrophosphate, hydrogen ion, L-glutamic acid and NAD.